Reactions with no subsystem in Bacteroides ovatus SD CMC 3f
Subsystem of AGORA 1.03 Bacteroides ovatus SD CMC 3f, a genome-scale metabolic model of Bacteroides ovatus SD CMC 3f. It holds 11 reactions and 24 genes.

1. ATP synthase (four protons for one ATP) (ATPS4)
   ADP [cytosol] + 4 H+ [extracellular space] + phosphate [cytosol] -> ATP [cytosol] + H2O [cytosol] + 3 H+ [cytosol]
   Genes: 702443.3.peg.1220 and 702443.3.peg.1221 and 702443.3.peg.1223 and 702443.3.peg.1224 and 702443.3.peg.1225 and 702443.3.peg.1226 and 702443.3.peg.1227 and 702443.3.peg.1228

2. cytochrome oxidase bd (ubiquinol-8: 2 protons) (CYTBD)
   2 H+ [cytosol] + 0.5 O2 [cytosol] + Ubiquinol-8 [cytosol] -> H2O [cytosol] + 2 H+ [extracellular space] + Ubiquinone-8 [cytosol]
   Genes: 702443.3.peg.3739 or (702443.3.peg.4364 and 702443.3.peg.4365)

3. hydrogen:ferredoxin oxidoreductase (HYD4)
   Reduced ferredoxin -> Oxidized ferredoxin + Hydrogen  (cytosol)

4. hydrogenase (ubiquinone-8: 2 protons) (HYD1)
   Hydrogen [cytosol] + 2 H+ [cytosol] + Ubiquinone-8 [cytosol] -> 2 H+ [extracellular space] + Ubiquinol-8 [cytosol]
   Genes: 702443.3.peg.4364

5. NADH dehydrogenase (ubiquinone-8 ) (NADH5)
   H+ + NADH + Ubiquinone-8 -> NAD+ + Ubiquinol-8  (cytosol)
   Genes: 702443.3.peg.4041 or 702443.3.peg.4862

6. NADH dehydrogenase (ubiquinone-8 & 3.5 protons) (NADH6), EC 1.6.5.3
   4.5 H+ [cytosol] + NADH [cytosol] + Ubiquinone-8 [cytosol] -> 3.5 H+ [extracellular space] + NAD+ [cytosol] + Ubiquinol-8 [cytosol]
   Genes: 702443.3.peg.5006 and 702443.3.peg.5007 and 702443.3.peg.5008 and 702443.3.peg.5009 and 702443.3.peg.5010 and 702443.3.peg.5011 and 702443.3.peg.5012 and 702443.3.peg.5013 and 702443.3.peg.5014 and 702443.3.peg.5015

7. NADH dehydrogenase (demethylmenaquinone-8 & 0 protons) (NADH9)
   2-Demethylmenaquinone 8 + H+ + NADH -> 2-Demethylmenaquinol 8 + NAD+  (cytosol)
   Genes: 702443.3.peg.4041 or 702443.3.peg.4862

8. Cytochrome c nitrite reductase (NTRIR5)
   6 Ferricytochrome c + 2 H2O + Ammonium <-> 6 Ferrocytochrome C + 8 H+ + Nitrite  (cytosol)
   Genes: 702443.3.peg.2211

9. biomass525
   0.0078094 acyl carrier protein + 0.092476 Peptidoglycan polymer (n subunits) + 0.50006 L-alanine + 0.0078094 S-Adenosyl-L-methionine + 0.28827 L-argininium(1+) + 0.23468 L-asparagine + 0.23468 L-aspartate(1-) + 40.1701 ATP + 0.0078094 calcium(2+) + 0.0078094 Chloride + 0.0078094 CoA + 0.0078094 Co2+ + 0.12988 CTP + 0.0078094 Cu2+ + 0.08898 L-cysteine + 0.011747 dATP + 0.011747 dCTP + 0.011747 dGTP + DNA replication + 0.011747 dTTP + 0.0078094 FAD + 0.0078094 Fe2+ + 0.0078094 Fe3+ + 0.25601 L-glutamine + 0.25601 L-glutamate(1-) + 0.5958 Glycine + 0.2091 GTP + 34.7965 H2O + 0.092623 L-histidine + 0.28255 L-isoleucine + 0.0078094 potassium + 0.43866 L-leucine + 0.33355 L-lysinium(1+) + 0.14934 L-methionine + 0.0078094 magnesium + 0.0078094 Mn2+ + 0.0078094 NAD+ + 0.0078094 NADP+ + 0.18056 L-phenylalanine + 0.21543 L-proline + Protein biosynthesis + 0.0078094 Pyridoxal 5-phosphate + 0.0078094 Riboflavin + RNA transcription + 0.2097 L-serine + 0.0078094 sulfate + 0.24665 L-threonine + 0.055157 L-tryptophan + 0.13425 L-tyrosine + 0.092476 Undecaprenyl diphosphate + 0.14027 UTP + 0.4116 L-valine + 0.0078094 Zinc -> 0.092476 Peptidoglycan polymer (n-1 subunits) + 40 ADP + 0.0078094 apoprotein + Produced biomass + 40 H+ + 39.9922 phosphate + 0.6024 Diphosphate  (cytosol)

10. cytochrome oxidase bd (menaquinol-8: 2 protons) (CYTBD2)
   2 H+ [cytosol] + Menaquinol 8 [cytosol] + 0.5 O2 [cytosol] -> H2O [cytosol] + 2 H+ [extracellular space] + Menaquinone 8 [cytosol]
   Genes: 702443.3.peg.3739 or (702443.3.peg.4364 and 702443.3.peg.4365)

11. NADH dehydrogenase (menaquinone-8 & 0 protons) (NADH10)
   H+ + Menaquinone 8 + NADH -> Menaquinol 8 + NAD+  (cytosol)
   Genes: 702443.3.peg.4041 or 702443.3.peg.4862